EMBL GEMs Rhizobium rhizosphaerae MH17: Fatty Acid Metabolism
Organism: Rhizobium rhizosphaerae MH17
3 reactions.
The model file names no subsystems; reactions are grouped by the subsystem or pathway that their identifiers have in BiGG, VMH, KEGG or MetaCyc, so a group may be only a fragment of its pathway.

- H2O + Phosphatidylethanolamine (dihexadecanoyl, n-C16:0) → 2-Acyl-sn-glycero-3-phosphoethanolamine (n-C16:0) + H+ + Hexadecanoate (n-C16:0) in the cytosol. PLIPA1E160 (EC 3.1.1.32), no gene assigned.
- H2O + Phosphatidylethanolamine (dioctadecanoyl, n-C18:0) → 2-Acyl-sn-glycero-3-phosphoethanolamine (n-C18:0) + H+ + Octadecanoate (n-C18:0) in the cytosol. PLIPA1E180 (EC 3.1.1.32), no gene assigned.
- 3 H+ + Malonyl-CoA + 2 NADPH + Octadecanoate (n-C18:0) → CO2 + CoA + H2O + 2 NADP+ + Arachidic acid in the cytosol. FAS200, no gene assigned.